One subsystem of Path2Models BMID000000140880, a genome-scale metabolic model of Pelobacter propionicus (strain DSM 2379): 20 reactions and 32 genes.
The model assigns no subsystems; reactions are grouped by the KEGG pathway of their KEGG reaction, so a group may be only a fragment of its pathway. Arrows are two-way because the pipeline did not curate directions.

- D-fructofuranose 1,6-bisphosphate(4-) <-> D-glyceraldehyde 3-phosphate + glycerone phosphate in the intracellular. D-fructose-1,6-bisphosphate D-glyceraldehyde-3-phosphate-lyase (glycerone-phosphate-forming) (EC 4.1.2.13), encoded by Ppro_1853 or MetaCyc_GHL0_1886_MONOMER. KEGG R01068, R01070.
- H(+) + NADH(2-) + 3-phosphonato-D-glyceroyl phosphate(4-) <-> D-glyceraldehyde 3-phosphate + NAD(+) + phosphate in the intracellular. D-glyceraldehyde-3-phosphate:NAD+ oxidoreductase (phosphorylating) (EC 1.2.1.12, 1.2.1.13, 1.2.1.59), encoded by Ppro_0343 or Ppro_1714 or MetaCyc_GHL0_345_MONOMER or MetaCyc_GHL0_1746_MONOMER. KEGG R01061.
- glycerone phosphate <-> D-glyceraldehyde 3-phosphate in the intracellular. D-glyceraldehyde-3-phosphate aldose-ketose-isomerase (EC 5.3.1.1), encoded by Ppro_1695 or MetaCyc_GHL0_1726_MONOMER. KEGG R01015.
- sedoheptulose 7-phosphate(2-) + D-glyceraldehyde 3-phosphate <-> D-xylulose 5-phosphate(2-) + D-ribose 5-phosphate in the intracellular. Sedoheptulose-7-phosphate:D-glyceraldehyde-3-phosphate glycolaldehyde transferase (EC 2.2.1.1), encoded by Ppro_2601 or MetaCyc_GHL0_2642_MONOMER. KEGG R01641.
- D-ribulose 5-phosphate(2-) <-> D-ribose 5-phosphate in the intracellular. D-ribose-5-phosphate aldose-ketose-isomerase (EC 5.3.1.20, 5.3.1.6), encoded by Ppro_1747 or MetaCyc_GHL0_1779_MONOMER. KEGG R01056.
- D-xylulose 5-phosphate(2-) <-> D-ribulose 5-phosphate(2-) in the intracellular. D-Ribulose-5-phosphate 3-epimerase (EC 5.1.3.1), encoded by Ppro_3241 or MetaCyc_GHL0_3298_MONOMER. KEGG R01529.
- D-xylulose 5-phosphate(2-) + D-erythrose 4-phosphate(2-) <-> D-glyceraldehyde 3-phosphate + beta-D-fructofuranose 6-phosphate(2-) in the intracellular. D-Fructose 6-phosphate:D-glyceraldehyde-3-phosphate glycolaldehyde transferase (EC 2.2.1.1), encoded by Ppro_2601 or MetaCyc_GHL0_2642_MONOMER. KEGG R01067, R01830.
- H(+) + 3-phosphonato-D-glyceroyl phosphate(4-) + NADPH <-> NADP(+) + D-glyceraldehyde 3-phosphate + phosphate in the intracellular. D-glyceraldehyde-3-phosphate:NADP+ oxidoreductase (phosphorylating) (EC 1.2.1.13, 1.2.1.59), encoded by Ppro_0343 or Ppro_1714. KEGG R01063.
- H(+) + oxaloacetate + NADPH <-> NADP(+) + (S)-malate in the intracellular. (S)-malate:NADP+ oxidoreductase (EC 1.1.1.299, 1.1.1.82), encoded by Ppro_2327 or MetaCyc_GHL0_2365_MONOMER. KEGG R00343.
- H(+) + NADH(2-) + oxaloacetate <-> NAD(+) + (S)-malate in the intracellular. (S)-malate:NAD+ oxidoreductase (EC 1.1.1.299, 1.1.1.37, 1.1.1.38), encoded by Ppro_2327. KEGG R00342.
- CO(2) + pyruvate + NADPH <-> NADP(+) + (S)-malate in the intracellular. (S)-Malate:NADP+ oxidoreductase(oxaloacetate-decarboxylating) (EC 1.1.1.38, 1.1.1.39, 1.1.1.40, 4.1.1.3), encoded by MetaCyc_GHL0_2365_MONOMER. KEGG R00216.
- NAD(+) + (S)-malate <-> NADH(2-) + CO(2) + pyruvate in the intracellular. (S)-malate:NAD+ oxidoreductase (decarboxylating) (EC 1.1.1.38, 1.1.1.39, 1.1.1.40, 4.1.1.3), encoded by MetaCyc_GHL0_2365_MONOMER. KEGG R00214.
- CO(2) + ADP + phosphoenolpyruvate <-> ATP + oxaloacetate in the intracellular. ATP:oxaloacetate carboxy-lyase (transphosphorylating;phosphoenolpyruvate-forming) (EC 4.1.1.49), encoded by Ppro_3603 or Ppro_2974 or MetaCyc_GHL0_3662_MONOMER. KEGG R00341.
- oxaloacetate + L-glutamate <-> 2-oxoglutarate + L-aspartate(1-) in the intracellular. L-Aspartate:2-oxoglutarate aminotransferase (EC 2.6.1.1), encoded by Ppro_1046 or Ppro_2189 or MetaCyc_GHL0_968_MONOMER or MetaCyc_GHL0_1057_MONOMER. KEGG R00355.
- pyruvate + L-glutamate <-> 2-oxoglutarate + L-alanine zwitterion in the intracellular. L-Alanine:2-oxoglutarate aminotransferase (EC 2.6.1.2), encoded by Ppro_1046 or Ppro_2189. KEGG R00258.
- H(+) + oxaloacetate + phosphate <-> CO(2) + H2O + phosphoenolpyruvate in the intracellular. phosphate:oxaloacetate carboxy-lyase (adding phosphate;phosphoenolpyruvate-forming) (EC 4.1.1.31), encoded by Ppro_2974 or Ppro_3603. KEGG R00345.
- pyruvate + ATP + phosphate <-> H(+) + diphosphate(3-) + AMP + phosphoenolpyruvate in the intracellular. ATP:pyruvate,phosphate phosphotransferase (EC 2.7.9.1), encoded by Ppro_0642 or Ppro_3511 or MetaCyc_GHL0_647_MONOMER or MetaCyc_GHL0_3569_MONOMER. KEGG R00206.
- H2O + D-fructofuranose 1,6-bisphosphate(4-) <-> beta-D-fructofuranose 6-phosphate(2-) + phosphate in the intracellular. D-Fructose-1,6-bisphosphate 1-phosphohydrolase (EC 3.1.3.11), encoded by Ppro_1776 or Ppro_1644 or MetaCyc_GHL0_1808_MONOMER. KEGG R00762, R04780.
- D-erythrose 4-phosphate(2-) + glycerone phosphate <-> sedoheptulose 1,7-bisphosphate(4-) in the intracellular. Sedoheptulose 1,7-bisphosphate D-glyceraldehyde-3-phosphate-lyase (EC 4.1.2.-, 4.1.2.13), encoded by Ppro_1853. KEGG R01829.
- 3-phosphonato-D-glyceroyl phosphate(4-) + ADP <-> 3-phospho-D-glycerate + ATP in the intracellular. ATP:3-phospho-D-glycerate 1-phosphotransferase (EC 2.7.2.3), encoded by Ppro_1694 or MetaCyc_GHL0_1725_MONOMER. KEGG R01512.

Subsystem: Carbon fixation in photosynthetic organisms